De Novo Triacylglycerol Biosynthesis TG(i-22:0/i-16:0/i-17:0) (SMP0042240, PW043144)

Organism: Homo sapiens
Category: Metabolite Pathway / Metabolic

Summary
A triglyceride (TG, triacylglycerol, TAG, or triacylglyceride) is an ester derived from glycerol and three fatty acids. Triglycerides are the main constituents of body fat in humans and other animals, as well as vegetable fat. They are also present in the blood to enable the bidirectional transference of adipose fat and blood glucose from the liver, and are a major component of human skin oils. (Wikipedia) De novo biosynthesis of triglycerides is also known as the phosphatidic acid pathway, and it is mainly associated with the liver and adipose tissue. All membrane-localized enzymes are coloured dark green in the image. First, dihydroxyacetone phosphate (or glycerone phosphate) from glycolysis is used by the cytosolic enzyme glycerol-3-phosphate dehydrogenase [NAD(+)] to synthesize sn-glycerol 3-phosphate. Second, the mitochondrial outer membrane enzyme glycerol-3-phosphate acyltransferase esterifies an acyl-group to the sn-1 position of sn-glycerol 3-phosphate to form 1-acyl-sn-glycerol 3-phosphate (lysophosphatidic acid or LPA). The next three steps are localized to the endoplasmic reticulum membrane. The enzyme 1-acyl-sn-glycerol-3-phosphate acyltransferase converts LPA into phosphatidic acid (1,2-diacyl-sn-glycerol 3-phosphate) by esterifying an acyl-group to the sn-2 position of the glycerol backbone. Next, magnesium-dependent phosphatidate phosphatase catalyzes the conversion of phosphatidic acid into diacylglycerol. Last, the enzyme diacylglycerol O-acyltransferase synthesizes triacylglycerol from diacylglycerol and a fatty acyl-CoA.

Proteins
Glycerol-3-phosphate acyltransferase 1, mitochondrial (GPAM, Q9HCL2); Glycerol-3-phosphate dehydrogenase [NAD(+)], cytoplasmic (GPD1, P21695); 1-acyl-sn-glycerol-3-phosphate acyltransferase alpha (AGPAT1, Q99943); Diacylglycerol O-acyltransferase 1 (DGAT1, O75907); Phosphatidate phosphatase LPIN1 (LPIN1, Q14693)

Metabolites
Coenzyme A; DG(i-22:0/i-16:0/0:0); Dihydroxyacetone phosphate; Glycerol 3-phosphate; Hydrogen Ion; Isodocosanoyl-CoA; Isoheptadecanoyl-CoA; Isohexadecanoyl-CoA; LPA(i-22:0/0:0); NAD; NADH; PA(i-22:0/i-16:0); Phosphate; TG(i-22:0/i-16:0/i-17:0); Water

Steps
1. NADH + Dihydroxyacetone phosphate + Hydrogen Ion => NAD + Glycerol 3-phosphate; catalyst: Glycerol-3-phosphate dehydrogenase [NAD(+)], cytoplasmic (GPD1)
2. Isodocosanoyl-CoA + Glycerol 3-phosphate => Coenzyme A + LPA(i-22:0/0:0); catalyst: Glycerol-3-phosphate acyltransferase 1, mitochondrial (GPAM)
3. Isohexadecanoyl-CoA + LPA(i-22:0/0:0) => Coenzyme A + PA(i-22:0/i-16:0); catalyst: 1-acyl-sn-glycerol-3-phosphate acyltransferase alpha (AGPAT1)
4. PA(i-22:0/i-16:0) + Water => Phosphate + DG(i-22:0/i-16:0/0:0); catalyst: Phosphatidate phosphatase LPIN1 (LPIN1)
5. Isoheptadecanoyl-CoA + DG(i-22:0/i-16:0/0:0) => Coenzyme A + TG(i-22:0/i-16:0/i-17:0); catalyst: Diacylglycerol O-acyltransferase 1 (DGAT1)

Linked pathways
Glycolysis via Dihydroxyacetone phosphate

References
PMID 18238778, PMID 21873652, PMID 16214399, PMID 8944226, PMID 24549054, PMID 7772607, PMID 14702039, PMID 17974005